2026093.4 (emmamglass/Gardnerella_Pangenome): Selenocompound metabolism
Organism: Bifidobacteriaceae bacterium NR016
6 reactions and 16 genes.
The model file names no subsystems; reactions are grouped by the subsystem or pathway that their identifiers have in BiGG, VMH, KEGG or MetaCyc, so a group may be only a fragment of its pathway.
Gene identifiers with a prefix, such as gva:HMPREF0424_0386, appear to be sequence matches in KEGG and can belong to other species.

reaction | equation | compartment | EC | gene rule | PMID
CHLREDRAFT_179884 aminotransferase-like protein [SP:A8JGE3_CHLRE] | Selenocysteine + AH2 <=> Selenide + L-Alanine + A | cytosol | 4.4.1.16 | gva:HMPREF0424_0386 or cuj:CUL131002_1183c or rvi:RVIR1_05940 | -
Hydrogen selenide:NADP+ oxidoreductase | Selenite + 3 NADPH + 4 H+ <=> 3 H2O + 3 NADP + Selenide | cytosol | 1.8.1.-, 1.8.1.9 | ffa:FFWV33_10370 or myv:G155_14230 or gva:HMPREF0424_0054 or sfu:Sfum_3874 | -
methaneselenol:NADP+ oxidoreductase | Methylselenic acid + 2 NADPH + 3 H+ <=> Methaneselenol + 2 H2O + 2 NADP | cytosol | 1.8.1.9 | ffa:FFWV33_10370 or myv:G155_14230 or gva:HMPREF0424_0054 or sfu:Sfum_3874 | -
5-methyltetrahydropteroyltri-L-glutamate:L-selenohomocysteine Se-methyltransferase | Selenohomocysteine + 5-Methyltetrahydropteroyltri-L-glutamate <=> Tetrahydropteroyltri-L-glutamate + Selenomethionine | cytosol | 2.1.1.13, 2.1.1.14 | gva:HMPREF0424_0934 or daa:AKL17_2636 | -
Selenomethionine:tRNAMet ligase (AMP-forming) | ATP + 2 H+ + Selenomethionine + tRNA(Met) <=> Selenomethionyl-tRNA(Met) + PPi + AMP | cytosol | 6.1.1.10 | gva:HMPREF0424_1256 | -
ATP:selenate adenylyltransferase | Selenate + ATP <=> Adenylylselenate + PPi | cytosol | 2.7.7.4 | chn:A605_12790 or pcay:FRD00_13355 or rpd:RPD_1153 or nio:NITINOP_1277 or pmob:HG718_01310 or rpe:RPE_1761 | -

Genes: gva:HMPREF0424_0386, cuj:CUL131002_1183c, rvi:RVIR1_05940, ffa:FFWV33_10370, myv:G155_14230, gva:HMPREF0424_0054, sfu:Sfum_3874, gva:HMPREF0424_0934, daa:AKL17_2636, chn:A605_12790, pcay:FRD00_13355, rpd:RPD_1153, nio:NITINOP_1277, pmob:HG718_01310, rpe:RPE_1761, gva:HMPREF0424_1256